One subsystem of AGORA2 Salmonella enterica subsp enterica serovar Montevideo str ATCC BAA710, a genome-scale metabolic model of Salmonella enterica subsp enterica serovar Montevideo str ATCC BAA710, version 2.01: 11 reactions and 18 genes.

- D-Erythrose 4-phosphate + Water + Phosphoenolpyruvate → 2-Dehydro-3-deoxy-D-arabino-heptonate 7-phosphate + hydrogenphosphate in the cytosol. 3-deoxy-D-arabino-heptulosonate 7-phosphate synthetase (EC 4.1.2.15), encoded by unknown gene and (SEEM710_RS40300 or SEEM710_RS42645 or SEEM710_RS28675) and unknown gene.
- 2-Dehydro-3-deoxy-D-arabino-heptonate 7-phosphate → 3-Dehydroquinate + hydrogenphosphate in the cytosol. 3-dehydroquinate synthase (EC 4.2.3.4), encoded by SEEM710_RS32275.
- 3-Dehydroquinate → 3-Dehydroshikimate + Water in the cytosol. 3-dehydroquinate dehydratase, irreversible (EC 4.2.1.10), encoded by SEEM710_RS42715.
- 3-Dehydroshikimate + proton + Nicotinamide adenine dinucleotide phosphate - reduced ⇌ Nicotinamide adenine dinucleotide phosphate + Shikimate in the cytosol. shikimate dehydrogenase (EC 1.1.1.25), encoded by SEEM710_RS31845 or SEEM710_RS33910.
- ATP + Shikimate → ADP + proton + Shikimate 5-phosphate in the cytosol. shikimate kinase (EC 2.7.1.71), encoded by 749953.3.1901_1.peg or 749953.3.3046_3.peg.
- Phosphoenolpyruvate + Shikimate 5-phosphate ⇌ 5-O-(1-Carboxyvinyl)-3-phosphoshikimate + hydrogenphosphate in the cytosol. 3-phosphoshikimate 1-carboxyvinyltransferase (EC 2.5.1.19), encoded by 749953.3.3779_6.peg.
- 5-O-(1-Carboxyvinyl)-3-phosphoshikimate → chorismate + hydrogenphosphate in the cytosol. chorismate synthase (EC 4.2.3.5), encoded by 749953.3.917.peg.
- chorismate → Prephenate in the cytosol. chorismate mutase (EC 5.4.99.5), encoded by 749953.3.1152_10_13.peg or 749953.3.1154_10_23.peg.
- L-Arogenate + Oxaloacetate ⇌ L-aspartate + Prephenate in the cytosol. L-arogenate:2-oxoglutarate aminotransferase (EC 2.6.1.57), encoded by 749953.3.1219_21.peg or 749953.3.2604_16.peg or 749953.3.3801_21.peg or 749953.3.39_21.peg or 749953.3.641_20.peg.
- proton + Prephenate → Carbon dioxide + Water + keto-phenylpyruvate in the cytosol. prephenate dehydratase (EC 4.2.1.51), encoded by 749953.3.1152_10_13.peg.
- 2-Oxoglutarate + L-phenylalanine ⇌ L-glutamate + keto-phenylpyruvate in the cytosol. Phenylalanine Transaminase (EC 2.6.1.1, 2.6.1.42, 2.6.1.5, 2.6.1.57, 2.6.1.58, 2.6.1.9), encoded by 749953.3.1219_21.peg or 749953.3.2604_16.peg or 749953.3.3801_21.peg or 749953.3.39_21.peg or 749953.3.641_20.peg.

Subsystem: Phenylalanine metabolism